Pathway: Biosynthesis of amino acids - Thermoactinomyces vulgaris
KEGG pathway tvu01230
Organism: Thermoactinomyces vulgaris (Prokaryotes > Bacteria > Bacilli > Thermoactinomyces)
The steps and any description are KEGG's general ones. This genome's genes are matched to them by orthology.
Class: Pathway map

Valine/isoleucine biosynthesis, pyruvate => valine / 2-oxobutanoate => isoleucine (module M00019, complete in this genome):
(1) Pyruvate => (S)-2-Acetolactate. (S)-2-Acetolactate + CO2 <=> 2 Pyruvate (R00226, EC 2.2.1.6). Catalysed by acetolactate synthase I/II/III large subunit: ilvB (AB849_000955); acetolactate synthase I/III small subunit: ilvN (AB849_000950).
(2) (S)-2-Acetolactate <=> 3-Hydroxy-3-methyl-2-oxobutanoic acid (R05071, EC 1.1.1.86). Catalysed by ketol-acid reductoisomerase: ilvC (AB849_000945).
(3) 3-Hydroxy-3-methyl-2-oxobutanoic acid => (R)-2,3-Dihydroxy-3-methylbutanoate. (R)-2,3-Dihydroxy-3-methylbutanoate + NADP+ <=> 3-Hydroxy-3-methyl-2-oxobutanoic acid + NADPH + H+ (R04440, EC 1.1.1.86). Catalysed by ketol-acid reductoisomerase: ilvC.
  Alternative to steps 2-3: (S)-2-Acetolactate => (R)-2,3-Dihydroxy-3-methylbutanoate. (R)-2,3-Dihydroxy-3-methylbutanoate + NADP+ <=> (S)-2-Acetolactate + NADPH + H+ (R04439, EC 1.1.1.86). Catalysed by ketol-acid reductoisomerase: ilvC.
(4) (R)-2,3-Dihydroxy-3-methylbutanoate => 3-Methyl-2-oxobutanoic acid. (R)-2,3-Dihydroxy-3-methylbutanoate <=> 3-Methyl-2-oxobutanoic acid + H2O (R04441, EC 4.2.1.9). Catalysed by dihydroxy-acid dehydratase: ilvD (AB849_000960).
(5) 3-Methyl-2-oxobutanoic acid <=> L-Valine. L-Valine + 2-Oxoglutarate <=> 3-Methyl-2-oxobutanoic acid + L-Glutamate (R01214, EC 2.6.1.42). Catalysed by branched-chain amino acid aminotransferase: ilvE (AB849_012925).
(6) New starting compound: 2-Oxobutanoate => (S)-2-Aceto-2-hydroxybutanoate. Pyruvate + 2-Oxobutanoate <=> (S)-2-Aceto-2-hydroxybutanoate + CO2 (R08648, EC 2.2.1.6). Catalysed by acetolactate synthase I/II/III large subunit: ilvB; acetolactate synthase I/III small subunit: ilvN.
(7) (S)-2-Aceto-2-hydroxybutanoate <=> (R)-3-Hydroxy-3-methyl-2-oxopentanoate (R05069, EC 1.1.1.86). Catalysed by ketol-acid reductoisomerase: ilvC.
(8) (R)-3-Hydroxy-3-methyl-2-oxopentanoate => (R)-2,3-Dihydroxy-3-methylpentanoate. (R)-2,3-Dihydroxy-3-methylpentanoate + NADP+ <=> (R)-3-Hydroxy-3-methyl-2-oxopentanoate + NADPH + H+ (R05068, EC 1.1.1.86). Catalysed by ketol-acid reductoisomerase: ilvC.
(9) (R)-2,3-Dihydroxy-3-methylpentanoate => (S)-3-Methyl-2-oxopentanoic acid. (R)-2,3-Dihydroxy-3-methylpentanoate <=> (S)-3-Methyl-2-oxopentanoic acid + H2O (R05070, EC 4.2.1.9). Catalysed by dihydroxy-acid dehydratase: ilvD.
(10) (S)-3-Methyl-2-oxopentanoic acid <=> L-Isoleucine. L-Isoleucine + 2-Oxoglutarate <=> (S)-3-Methyl-2-oxopentanoic acid + L-Glutamate (R02199, EC 2.6.1.42). Catalysed by branched-chain amino acid aminotransferase: ilvE.

Methionine biosynthesis, aspartate => homoserine => methionine (module M00017, complete in this genome):
(1) L-Aspartate => 4-Phospho-L-aspartate. ATP + L-Aspartate <=> ADP + 4-Phospho-L-aspartate (R00480, EC 2.7.2.4). Catalysed by aspartate kinase: AB849_000745, dapG (AB849_010425).
(2) 4-Phospho-L-aspartate => L-Aspartate 4-semialdehyde. L-Aspartate 4-semialdehyde + Orthophosphate + NADP+ <=> 4-Phospho-L-aspartate + NADPH + H+ (R02291, EC 1.2.1.11). Catalysed by aspartate-semialdehyde dehydrogenase: AB849_010420.
(3) L-Aspartate 4-semialdehyde => L-Homoserine. L-Homoserine + NAD+ <=> L-Aspartate 4-semialdehyde + NADH + H+ (R01773, EC 1.1.1.3). Catalysed by homoserine dehydrogenase: AB849_001530, AB849_007400. Alternatively: L-Homoserine + NADP+ <=> L-Aspartate 4-semialdehyde + NADPH + H+ (R01775, EC 1.1.1.3). Catalysed by homoserine dehydrogenase: AB849_001530, AB849_007400.
(4) L-Homoserine => O-Succinyl-L-homoserine. Succinyl-CoA + L-Homoserine <=> CoA + O-Succinyl-L-homoserine (R01777, EC 2.3.1.46). Catalysed by homoserine O-acetyltransferase/O-succinyltransferase: AB849_000725.
(5) O-Succinyl-L-homoserine => L-Cystathionine. O-Succinyl-L-homoserine + L-Cysteine <=> L-Cystathionine + Succinate (R03260, EC 2.5.1.48). Catalysed by cystathionine gamma-synthase: AB849_008645.
(6) From the product of step 3: L-Homoserine => O-Phospho-L-homoserine. ATP + L-Homoserine <=> ADP + O-Phospho-L-homoserine (R01771, EC 2.7.1.39). Catalysed by homoserine kinase: AB849_012935.
(7) O-Phospho-L-homoserine => L-Cystathionine. Reaction R13363. No gene is listed for this step.
(8) L-Cystathionine => L-Homocysteine. L-Cystathionine + H2O <=> L-Homocysteine + Ammonia + Pyruvate (R01286, EC 4.4.1.13). Catalysed by cysteine-S-conjugate beta-lyase: AB849_008650.
(9) L-Homocysteine => L-Methionine. 5-Methyltetrahydrofolate + L-Homocysteine <=> Tetrahydrofolate + L-Methionine (R00946, EC 2.1.1.13). Catalysed by 5-methyltetrahydrofolate--homocysteine methyltransferase: metH (AB849_006345); methionine synthase / methylenetetrahydrofolate reductase (NADH): AB849_006350.

Shikimate pathway, phosphoenolpyruvate + erythrose-4P => chorismate (module M00022, complete in this genome):
(1) Phosphoenolpyruvate + D-Erythrose 4-phosphate => 2-Dehydro-3-deoxy-D-arabino-heptonate 7-phosphate. Phosphoenolpyruvate + D-Erythrose 4-phosphate + H2O <=> 2-Dehydro-3-deoxy-D-arabino-heptonate 7-phosphate + Orthophosphate (R01826, EC 2.5.1.54). Catalysed by 3-deoxy-7-phosphoheptulonate synthase / chorismate mutase: aroF (AB849_007675).
(2) 2-Dehydro-3-deoxy-D-arabino-heptonate 7-phosphate => 3-Dehydroquinate. 2-Dehydro-3-deoxy-D-arabino-heptonate 7-phosphate <=> 3-Dehydroquinate + Orthophosphate (R03083, EC 4.2.3.4). Catalysed by 3-dehydroquinate synthase: AB849_011950.
(3) 3-Dehydroquinate => 3-Dehydroshikimate. 3-Dehydroquinate <=> 3-Dehydroshikimate + H2O (R03084, EC 4.2.1.10). Catalysed by 3-dehydroquinate dehydratase I: AB849_003970.
(4) 3-Dehydroshikimate => Shikimate. Shikimate + NADP+ <=> 3-Dehydroshikimate + NADPH + H+ (R02413, EC 1.1.1.25). Catalysed by shikimate dehydrogenase: aroE (AB849_008615).
(5) Shikimate => Shikimate 3-phosphate. ATP + Shikimate <=> ADP + Shikimate 3-phosphate (R02412, EC 2.7.1.71). Catalysed by shikimate kinase: AB849_003965.
(6) Shikimate 3-phosphate => 5-O-(1-Carboxyvinyl)-3-phosphoshikimate. Phosphoenolpyruvate + Shikimate 3-phosphate <=> Orthophosphate + 5-O-(1-Carboxyvinyl)-3-phosphoshikimate (R03460, EC 2.5.1.19). Catalysed by 3-phosphoshikimate 1-carboxyvinyltransferase: aroA (AB849_011905).
(7) 5-O-(1-Carboxyvinyl)-3-phosphoshikimate => Chorismate. 5-O-(1-Carboxyvinyl)-3-phosphoshikimate <=> Chorismate + Orthophosphate (R01714, EC 4.2.3.5). Catalysed by chorismate synthase: AB849_011955.

Glycolysis, core module involving three-carbon compounds (module M00002, complete in this genome):
(1) Glycerone phosphate <=> D-Glyceraldehyde 3-phosphate. D-Glyceraldehyde 3-phosphate <=> Glycerone phosphate (R01015, EC 5.3.1.1). Catalysed by triosephosphate isomerase (TIM): AB849_006020.
(2) D-Glyceraldehyde 3-phosphate <=> 3-Phospho-D-glyceroyl phosphate. D-Glyceraldehyde 3-phosphate + Orthophosphate + NAD+ <=> 3-Phospho-D-glyceroyl phosphate + NADH + H+ (R01061, EC 1.2.1.12, 1.2.1.59). Catalysed by glyceraldehyde 3-phosphate dehydrogenase (phosphorylating): gap (AB849_006010); glyceraldehyde-3-phosphate dehydrogenase (NAD(P)+) (phosphorylating): AB849_001035. Alternatively: D-Glyceraldehyde 3-phosphate + Orthophosphate + NADP+ <=> 3-Phospho-D-glyceroyl phosphate + NADPH + H+ (R01063, EC 1.2.1.59). Catalysed by glyceraldehyde-3-phosphate dehydrogenase (NAD(P)+) (phosphorylating): AB849_001035.
(3) 3-Phospho-D-glyceroyl phosphate <=> 3-Phospho-D-glycerate. ATP + 3-Phospho-D-glycerate <=> ADP + 3-Phospho-D-glyceroyl phosphate (R01512, EC 2.7.2.3). Catalysed by phosphoglycerate kinase: AB849_006015.
(4) 3-Phospho-D-glycerate <=> 2-Phospho-D-glycerate. 2-Phospho-D-glycerate <=> 3-Phospho-D-glycerate (R01518, EC 5.4.2.11, 5.4.2.12). Catalysed by 2,3-bisphosphoglycerate-independent phosphoglycerate mutase: AB849_006025; 2,3-bisphosphoglycerate-dependent phosphoglycerate mutase: AB849_007750.
(5) 2-Phospho-D-glycerate <=> Phosphoenolpyruvate. 2-Phospho-D-glycerate <=> Phosphoenolpyruvate + H2O (R00658, EC 4.2.1.11). Catalysed by enolase 1/2/3: AB849_006030.
(6) Phosphoenolpyruvate => Pyruvate. ATP + Pyruvate <=> ADP + Phosphoenolpyruvate (R00200, EC 2.7.1.40). Catalysed by pyruvate kinase: pyk (AB849_001215).

Ornithine biosynthesis, glutamate => ornithine (module M00028, complete in this genome):
(1) L-Glutamate => N-Acetyl-L-glutamate. Acetyl-CoA + L-Glutamate <=> CoA + N-Acetyl-L-glutamate (R00259, EC 2.3.1.1). Catalysed by amino-acid N-acetyltransferase: AB849_005310; glutamate N-acetyltransferase / amino-acid N-acetyltransferase: argJ (AB849_005695).
(2) N-Acetyl-L-glutamate => N-Acetyl-L-glutamate 5-phosphate. ATP + N-Acetyl-L-glutamate <=> ADP + N-Acetyl-L-glutamate 5-phosphate (R02649, EC 2.7.2.8). Catalysed by acetylglutamate kinase: argB (AB849_005700).
(3) N-Acetyl-L-glutamate 5-phosphate => N-Acetyl-L-glutamate 5-semialdehyde. N-Acetyl-L-glutamate 5-semialdehyde + Orthophosphate + NADP+ <=> N-Acetyl-L-glutamate 5-phosphate + NADPH + H+ (R03443, EC 1.2.1.38). Catalysed by N-acetyl-gamma-glutamyl-phosphate reductase: argC (AB849_005690).
(4) N-Acetyl-L-glutamate 5-semialdehyde => N-Acetylornithine. N-Acetylornithine + 2-Oxoglutarate <=> N-Acetyl-L-glutamate 5-semialdehyde + L-Glutamate (R02283, EC 2.6.1.11). Catalysed by acetylornithine/N-succinyldiaminopimelate aminotransferase: AB849_002585, AB849_005705.
(5) N-Acetylornithine => L-Ornithine. N-Acetylornithine + L-Glutamate <=> L-Ornithine + N-Acetyl-L-glutamate (R02282, EC 2.3.1.35). Catalysed by glutamate N-acetyltransferase / amino-acid N-acetyltransferase: argJ.

Pentose phosphate pathway, non-oxidative phase, fructose-6P => ribose-5P (module M00007, complete in this genome):
(1) D-Fructose 6-phosphate + D-Glyceraldehyde 3-phosphate <=> D-Erythrose 4-phosphate + D-Xylulose 5-phosphate (R01067, EC 2.2.1.1). Catalysed by transketolase: tkt (AB849_008195).
(2) D-Erythrose 4-phosphate + D-Fructose 6-phosphate <=> Sedoheptulose 7-phosphate + D-Glyceraldehyde 3-phosphate. Sedoheptulose 7-phosphate + D-Glyceraldehyde 3-phosphate <=> D-Erythrose 4-phosphate + D-Fructose 6-phosphate (R08575, EC 2.2.1.2). Catalysed by transaldolase: fsa (AB849_005260).
(3) Sedoheptulose 7-phosphate + D-Glyceraldehyde 3-phosphate <=> D-Ribose 5-phosphate + D-Xylulose 5-phosphate (R01641, EC 2.2.1.1). Catalysed by transketolase: tkt.
(4) D-Xylulose 5-phosphate <=> D-Ribulose 5-phosphate. D-Ribulose 5-phosphate <=> D-Xylulose 5-phosphate (R01529, EC 5.1.3.1). Catalysed by ribulose-phosphate 3-epimerase: AB849_009765.
(5) D-Ribulose 5-phosphate <=> D-Ribose 5-phosphate. D-Ribose 5-phosphate <=> D-Ribulose 5-phosphate (R01056, EC 5.3.1.6). Catalysed by ribose 5-phosphate isomerase B: rpiB (AB849_005335).

Formaldehyde assimilation, ribulose monophosphate pathway (module M00345, complete in this genome):
(1) D-Ribulose 5-phosphate + Formaldehyde <=> D-arabino-Hex-3-ulose 6-phosphate (R05338, EC 4.1.2.43). Catalysed by 3-hexulose-6-phosphate synthase: AB849_007475.
(2) D-arabino-Hex-3-ulose 6-phosphate <=> D-Fructose 6-phosphate (R05339, EC 5.3.1.27). Catalysed by 6-phospho-3-hexuloisomerase: hxlB (AB849_007480).
(3) D-Fructose 6-phosphate <=> D-Fructose 1,6-bisphosphate. ATP + D-Fructose 6-phosphate <=> ADP + D-Fructose 1,6-bisphosphate (R00756, EC 2.7.1.11). Catalysed by 6-phosphofructokinase 1: pfkA (AB849_001220).
(4) D-Fructose 1,6-bisphosphate <=> D-Glyceraldehyde 3-phosphate. D-Fructose 1,6-bisphosphate <=> Glycerone phosphate + D-Glyceraldehyde 3-phosphate (R01068, EC 4.1.2.13). Catalysed by fructose-bisphosphate aldolase, class II: AB849_005255.

Citrate cycle, first carbon oxidation, oxaloacetate => 2-oxoglutarate (module M00010, complete in this genome):
(1) Oxaloacetate + Acetyl-CoA => Citrate. Citrate + CoA <=> Acetyl-CoA + H2O + Oxaloacetate (R00351, EC 2.3.3.1, 2.3.3.5). Catalysed by citrate synthase: citZ (AB849_001195).
(2) Citrate => Isocitrate. Citrate <=> cis-Aconitate + H2O (R01325, EC 4.2.1.3). Catalysed by aconitate hydratase: acnA (AB849_007065). Then: Isocitrate <=> cis-Aconitate + H2O (R01900, EC 4.2.1.3). Catalysed by aconitate hydratase: acnA. Alternatively: Citrate <=> Isocitrate (R01324, EC 4.2.1.3). Catalysed by aconitate hydratase: acnA.
(3) Isocitrate => 2-Oxoglutarate. Isocitrate + NADP+ <=> Oxalosuccinate + NADPH + H+ (R01899, EC 1.1.1.42). Catalysed by isocitrate dehydrogenase: AB849_001190. Then: Oxalosuccinate <=> 2-Oxoglutarate + CO2 (R00268, EC 1.1.1.42). Catalysed by isocitrate dehydrogenase: AB849_001190. Alternatively: Isocitrate + NADP+ <=> 2-Oxoglutarate + CO2 + NADPH + H+ (R00267, EC 1.1.1.42). Catalysed by isocitrate dehydrogenase: AB849_001190. Alternatively: Isocitrate + NAD+ <=> 2-Oxoglutarate + CO2 + NADH + H+ (R00709, EC 1.1.1.41). Catalysed by isocitrate dehydrogenase (NAD+): AB849_007650.

Proline biosynthesis, glutamate => proline (module M00015, complete in this genome):
(1) L-Glutamate => L-Glutamyl 5-phosphate. ATP + L-Glutamate <=> ADP + L-Glutamyl 5-phosphate (R00239, EC 2.7.2.11). Catalysed by glutamate 5-kinase: proB (AB849_010055).
(2) L-Glutamyl 5-phosphate => L-Glutamate 5-semialdehyde. L-Glutamate 5-semialdehyde + Orthophosphate + NADP+ <=> L-Glutamyl 5-phosphate + NADPH + H+ (R03313, EC 1.2.1.41). Catalysed by glutamate-5-semialdehyde dehydrogenase: AB849_010060.
(3) L-Glutamate 5-semialdehyde => (S)-1-Pyrroline-5-carboxylate. L-Glutamate 5-semialdehyde <=> (S)-1-Pyrroline-5-carboxylate + H2O (R03314). Non-enzymatic.
(4) (S)-1-Pyrroline-5-carboxylate => L-Proline. L-Proline + NADP+ <=> (S)-1-Pyrroline-5-carboxylate + NADPH + H+ (R01251, EC 1.5.1.2). Catalysed by pyrroline-5-carboxylate reductase: proC (AB849_002920).

Arginine biosynthesis, ornithine => arginine (module M00844, complete in this genome):
(1) Carbamoyl phosphate + L-Ornithine => L-Citrulline. Carbamoyl phosphate + L-Ornithine <=> Orthophosphate + L-Citrulline (R01398, EC 2.1.3.3). Catalysed by ornithine carbamoyltransferase: argF (AB849_005710).
(2) L-Citrulline + L-Aspartate => N-(L-Arginino)succinate. ATP + L-Citrulline + L-Aspartate <=> AMP + Diphosphate + N-(L-Arginino)succinate (R01954, EC 6.3.4.5). Catalysed by argininosuccinate synthase: AB849_005750.
(3) N-(L-Arginino)succinate => L-Arginine + Fumarate. N-(L-Arginino)succinate <=> Fumarate + L-Arginine (R01086, EC 4.3.2.1). Catalysed by argininosuccinate lyase: argH (AB849_005755).

Cysteine biosynthesis, serine => cysteine (module M00021, complete in this genome):
(1) L-Serine => O-Acetyl-L-serine. L-Serine + Acetyl-CoA <=> O-Acetyl-L-serine + CoA (R00586, EC 2.3.1.30). Catalysed by serine O-acetyltransferase: cysE (AB849_004075).
(2) O-Acetyl-L-serine + Hydrogen sulfide => L-Cysteine. O-Acetyl-L-serine + Hydrogen sulfide <=> L-Cysteine + Acetate (R00897, EC 2.5.1.47). Catalysed by cysteine synthase: cysK (AB849_004235), cysK (AB849_009370).

Lysine biosynthesis, acetyl-DAP pathway, aspartate => lysine (module M00525, partly present):
(1) L-Aspartate => 4-Phospho-L-aspartate. Reaction R00480 (AB849_000745, dapG), as in step 1 of module M00017.
(2) 4-Phospho-L-aspartate => L-Aspartate 4-semialdehyde. Reaction R02291 (AB849_010420), as in step 2 of module M00017.
(3) L-Aspartate 4-semialdehyde => (2S,4S)-4-Hydroxy-2,3,4,5-tetrahydrodipicolinate. L-Aspartate 4-semialdehyde + Pyruvate <=> (2S,4S)-4-Hydroxy-2,3,4,5-tetrahydrodipicolinate + H2O (R10147, EC 4.3.3.7). Catalysed by 4-hydroxy-tetrahydrodipicolinate synthase: dapA (AB849_010430).
(4) (2S,4S)-4-Hydroxy-2,3,4,5-tetrahydrodipicolinate => 2,3,4,5-Tetrahydrodipicolinate. 2,3,4,5-Tetrahydrodipicolinate + NAD+ + H2O <=> (2S,4S)-4-Hydroxy-2,3,4,5-tetrahydrodipicolinate + NADH + H+ (R04198, EC 1.17.1.8). Catalysed by 4-hydroxy-tetrahydrodipicolinate reductase: AB849_011835. Alternatively: 2,3,4,5-Tetrahydrodipicolinate + NADP+ + H2O <=> (2S,4S)-4-Hydroxy-2,3,4,5-tetrahydrodipicolinate + NADPH + H+ (R04199, EC 1.17.1.8). Catalysed by 4-hydroxy-tetrahydrodipicolinate reductase: AB849_011835.
(5) 2,3,4,5-Tetrahydrodipicolinate => N-Acetyl-L-2-amino-6-oxopimelate. 2,3,4,5-Tetrahydrodipicolinate + Acetyl-CoA + H2O <=> N-Acetyl-L-2-amino-6-oxopimelate + CoA (R04364, EC 2.3.1.89). Catalysed by tetrahydrodipicolinate N-acetyltransferase: dapD (AB849_002580).
(6) N-Acetyl-L-2-amino-6-oxopimelate => N6-Acetyl-LL-2,6-diaminoheptanedioate. Reaction R04467. No gene is listed for this step.
(7) N6-Acetyl-LL-2,6-diaminoheptanedioate => LL-2,6-Diaminoheptanedioate. N6-Acetyl-LL-2,6-diaminoheptanedioate + H2O <=> Acetate + LL-2,6-Diaminoheptanedioate (R02733, EC 3.5.1.47). Catalysed by N-acetyldiaminopimelate deacetylase: AB849_002590.
(8) LL-2,6-Diaminoheptanedioate <=> meso-2,6-Diaminoheptanedioate (R02735, EC 5.1.1.7). Catalysed by diaminopimelate epimerase: AB849_009655.
(9) meso-2,6-Diaminoheptanedioate => L-Lysine. meso-2,6-Diaminoheptanedioate <=> L-Lysine + CO2 (R00451, EC 4.1.1.20). Catalysed by diaminopimelate decarboxylase: lysA (AB849_011390).

Lysine biosynthesis, succinyl-DAP pathway, aspartate => lysine (module M00016, partly present):
(1) L-Aspartate => 4-Phospho-L-aspartate. Reaction R00480 (AB849_000745, dapG), as in step 1 of module M00017.
(2) 4-Phospho-L-aspartate => L-Aspartate 4-semialdehyde. Reaction R02291 (AB849_010420), as in step 2 of module M00017.
(3) L-Aspartate 4-semialdehyde => (2S,4S)-4-Hydroxy-2,3,4,5-tetrahydrodipicolinate. Reaction R10147 (dapA), as in step 3 of module M00525.
(4) (2S,4S)-4-Hydroxy-2,3,4,5-tetrahydrodipicolinate => 2,3,4,5-Tetrahydrodipicolinate. Reaction R04198 (AB849_011835), as in step 4 of module M00525. Alternatively: Reaction R04199 (AB849_011835), as in step 4 of module M00525.
(5) 2,3,4,5-Tetrahydrodipicolinate => N-Succinyl-2-L-amino-6-oxoheptanedioate. Reaction R04365. No gene is listed for this step.
(6) N-Succinyl-2-L-amino-6-oxoheptanedioate => N-Succinyl-LL-2,6-diaminoheptanedioate. N-Succinyl-LL-2,6-diaminoheptanedioate + 2-Oxoglutarate <=> N-Succinyl-2-L-amino-6-oxoheptanedioate + L-Glutamate (R04475, EC 2.6.1.17). Catalysed by acetylornithine/N-succinyldiaminopimelate aminotransferase: AB849_002585, AB849_005705.
(7) N-Succinyl-LL-2,6-diaminoheptanedioate => LL-2,6-Diaminoheptanedioate. N-Succinyl-LL-2,6-diaminoheptanedioate + H2O <=> Succinate + LL-2,6-Diaminoheptanedioate (R02734, EC 3.5.1.18). Catalysed by succinyl-diaminopimelate desuccinylase: pepV (AB849_007335).
(8) LL-2,6-Diaminoheptanedioate => meso-2,6-Diaminoheptanedioate. Reaction R02735 (AB849_009655), as in step 8 of module M00525.
(9) meso-2,6-Diaminoheptanedioate => L-Lysine. Reaction R00451 (lysA), as in step 9 of module M00525.

Histidine biosynthesis, PRPP => histidine (module M00026, partly present):
(1) 5-Phospho-alpha-D-ribose 1-diphosphate => 1-(5-Phospho-D-ribosyl)-ATP. 1-(5-Phospho-D-ribosyl)-ATP + Diphosphate <=> ATP + 5-Phospho-alpha-D-ribose 1-diphosphate (R01071, EC 2.4.2.17). Catalysed by ATP phosphoribosyltransferase: AB849_005905; ATP phosphoribosyltransferase regulatory subunit: hisZ (AB849_005900).
(2) 1-(5-Phospho-D-ribosyl)-ATP => Phosphoribosyl-AMP. 1-(5-Phospho-D-ribosyl)-ATP + H2O <=> Phosphoribosyl-AMP + Diphosphate (R04035, EC 3.6.1.31). Catalysed by phosphoribosyl-AMP cyclohydrolase / phosphoribosyl-ATP pyrophosphohydrolase: AB849_005935.
(3) Phosphoribosyl-AMP => 5-(5-Phospho-D-ribosylaminoformimino)-1-(5-phosphoribosyl)-imidazole-4-carboxamide. Phosphoribosyl-AMP + H2O <=> 5-(5-Phospho-D-ribosylaminoformimino)-1-(5-phosphoribosyl)-imidazole-4-carboxamide (R04037, EC 3.5.4.19). Catalysed by phosphoribosyl-AMP cyclohydrolase / phosphoribosyl-ATP pyrophosphohydrolase: AB849_005935.
(4) 5-(5-Phospho-D-ribosylaminoformimino)-1-(5-phosphoribosyl)-imidazole-4-carboxamide <=> N-(5'-Phospho-D-1'-ribulosylformimino)-5-amino-1-(5''-phospho-D-ribosyl)-4-imidazolecarboxamide (R04640, EC 5.3.1.16). Catalysed by phosphoribosylformimino-5-aminoimidazole carboxamide ribotide isomerase: hisA (AB849_005925).
(5) N-(5'-Phospho-D-1'-ribulosylformimino)-5-amino-1-(5''-phospho-D-ribosyl)-4-imidazolecarboxamide => D-erythro-1-(Imidazol-4-yl)glycerol 3-phosphate. N-(5'-Phospho-D-1'-ribulosylformimino)-5-amino-1-(5''-phospho-D-ribosyl)-4-imidazolecarboxamide + L-Glutamine <=> D-erythro-1-(Imidazol-4-yl)glycerol 3-phosphate + 1-(5'-Phosphoribosyl)-5-amino-4-imidazolecarboxamide + L-Glutamate (R04558, EC 4.3.2.10). Catalysed by imidazole glycerol-phosphate synthase subunit HisF: hisF (AB849_005930); imidazole glycerol-phosphate synthase subunit HisH: hisH (AB849_005920).
(6) D-erythro-1-(Imidazol-4-yl)glycerol 3-phosphate => 3-(Imidazol-4-yl)-2-oxopropyl phosphate. D-erythro-1-(Imidazol-4-yl)glycerol 3-phosphate <=> 3-(Imidazol-4-yl)-2-oxopropyl phosphate + H2O (R03457, EC 4.2.1.19). Catalysed by imidazoleglycerol-phosphate dehydratase: hisB (AB849_005915).
(7) 3-(Imidazol-4-yl)-2-oxopropyl phosphate => L-Histidinol phosphate. L-Histidinol phosphate + 2-Oxoglutarate <=> 3-(Imidazol-4-yl)-2-oxopropyl phosphate + L-Glutamate (R03243, EC 2.6.1.9). Catalysed by histidinol-phosphate aminotransferase: AB849_011915.
(8) L-Histidinol phosphate => L-Histidinol. Reaction R03013. No gene is listed for this step.
(9) L-Histidinol => L-Histidinal. L-Histidinol + NAD+ <=> L-Histidinal + NADH + H+ (R03012, EC 1.1.1.23). Catalysed by histidinol dehydrogenase: hisD (AB849_005910).
(10) L-Histidinal => L-Histidine. L-Histidinal + H2O + NAD+ <=> L-Histidine + NADH + H+ (R01163, EC 1.1.1.23). Catalysed by histidinol dehydrogenase: hisD.

Tryptophan biosynthesis, chorismate => tryptophan (module M00023, partly present):
(1) Chorismate => Anthranilate. Chorismate + Ammonia <=> Anthranilate + Pyruvate + H2O (R00985, EC 4.1.3.27). Catalysed by anthranilate synthase component I: trpE (AB849_011945). Alternatively: Chorismate + L-Glutamine <=> Anthranilate + Pyruvate + L-Glutamate (R00986, EC 4.1.3.27). Catalysed by anthranilate synthase component I: trpE.
(2) Anthranilate => N-(5-Phospho-D-ribosyl)anthranilate. N-(5-Phospho-D-ribosyl)anthranilate + Diphosphate <=> Anthranilate + 5-Phospho-alpha-D-ribose 1-diphosphate (R01073, EC 2.4.2.18). Catalysed by anthranilate phosphoribosyltransferase: trpD (AB849_011940).
(3) N-(5-Phospho-D-ribosyl)anthranilate <=> 1-(2-Carboxyphenylamino)-1-deoxy-D-ribulose 5-phosphate (R03509, EC 5.3.1.24). Catalysed by phosphoribosylanthranilate isomerase: AB849_011930.
(4) 1-(2-Carboxyphenylamino)-1-deoxy-D-ribulose 5-phosphate => Indoleglycerol phosphate. 1-(2-Carboxyphenylamino)-1-deoxy-D-ribulose 5-phosphate <=> Indoleglycerol phosphate + CO2 + H2O (R03508, EC 4.1.1.48). Catalysed by indole-3-glycerol phosphate synthase: trpC (AB849_011935).
(5) Indoleglycerol phosphate => L-Tryptophan. L-Serine + Indoleglycerol phosphate <=> L-Tryptophan + D-Glyceraldehyde 3-phosphate + H2O (R02722, EC 4.2.1.20). Catalysed by tryptophan synthase alpha chain: AB849_011920; tryptophan synthase beta chain: trpB (AB849_011925).

Cysteine biosynthesis, methionine => cysteine (module M00609, partly present):
(1) L-Methionine => S-Adenosyl-L-methionine. Orthophosphate + Diphosphate + S-Adenosyl-L-methionine <=> ATP + L-Methionine + H2O (R00177, EC 2.5.1.6). Catalysed by S-adenosylmethionine synthetase: AB849_005600.
(2) S-Adenosyl-L-methionine <=> S-Adenosyl-L-homocysteine (R10404, EC 2.1.1.-). Catalysed by putative AdoMet-dependent methyltransferase: AB849_000435.
(3) S-Adenosyl-L-homocysteine => S-Ribosyl-L-homocysteine. S-Adenosyl-L-homocysteine + H2O <=> S-Ribosyl-L-homocysteine + Adenine (R00194, EC 3.2.2.9). Catalysed by adenosylhomocysteine nucleosidase: AB849_007690.
(4) S-Ribosyl-L-homocysteine => L-Homocysteine. Reaction R01291. No gene is listed for this step.
(5) L-Homocysteine => L-Cystathionine. O-Acetyl-L-serine + L-Homocysteine <=> L-Cystathionine + Acetate (R10305, EC 2.5.1.134). Catalysed by cystathionine beta-synthase (O-acetyl-L-serine): cysK (AB849_002180).
(6) L-Cystathionine => L-Cysteine. L-Cystathionine + H2O <=> L-Cysteine + Ammonia + 2-Oxobutanoate (R01001, EC 4.4.1.1). Catalysed by cystathionine gamma-lyase / homocysteine desulfhydrase: AB849_002175.

Phenylalanine biosynthesis, chorismate => phenylpyruvate => phenylalanine (module M00024, partly present):
(1) Chorismate <=> Prephenate (R01715, EC 5.4.99.5). Catalysed by chorismate mutase: AB849_012945; 3-deoxy-7-phosphoheptulonate synthase / chorismate mutase: aroF.
(2) Prephenate => Phenylpyruvate. Prephenate <=> Phenylpyruvate + H2O + CO2 (R01373, EC 4.2.1.51). Catalysed by prephenate dehydratase: pheA (AB849_012930).
(3) Phenylpyruvate => L-Phenylalanine. L-Phenylalanine + 2-Oxoglutarate <=> Phenylpyruvate + L-Glutamate (R00694, EC 2.6.1.1, 2.6.1.9). Catalysed by aspartate aminotransferase: AB849_011600; histidinol-phosphate aminotransferase: AB849_011915.

Tyrosine biosynthesis, chorismate => HPP => tyrosine (module M00025, partly present):
(1) Chorismate => Prephenate. Reaction R01715 (AB849_012945, aroF), as in step 1 of module M00024.
(2) Prephenate => 3-(4-Hydroxyphenyl)pyruvate. Prephenate + NAD+ <=> 3-(4-Hydroxyphenyl)pyruvate + CO2 + NADH + H+ (R01728, EC 1.3.1.12). Catalysed by prephenate dehydrogenase: AB849_011910.
(3) 3-(4-Hydroxyphenyl)pyruvate => L-Tyrosine. L-Tyrosine + 2-Oxoglutarate <=> 3-(4-Hydroxyphenyl)pyruvate + L-Glutamate (R00734, EC 2.6.1.1, 2.6.1.9). Catalysed by aspartate aminotransferase: AB849_011600; histidinol-phosphate aminotransferase: AB849_011915.

Isoleucine biosynthesis, pyruvate => 2-oxobutanoate (module M00535, partly present):
(1) Pyruvate => (R)-2-Methylmalate. Reaction R07399. No gene is listed for this step.
(2) (R)-2-Methylmalate => 2-Methylmaleate. (R)-2-Methylmalate <=> 2-Methylmaleate + H2O (R03896, EC 4.2.1.35). Catalysed by 3-isopropylmalate/(R)-2-methylmalate dehydratase large subunit: leuC (AB849_007565); 3-isopropylmalate/(R)-2-methylmalate dehydratase small subunit: leuD (AB849_007560).
(3) 2-Methylmaleate => D-erythro-3-Methylmalate. 2-Methylmaleate + H2O <=> D-erythro-3-Methylmalate (R03898, EC 4.2.1.35). Catalysed by 3-isopropylmalate/(R)-2-methylmalate dehydratase large subunit: leuC; 3-isopropylmalate/(R)-2-methylmalate dehydratase small subunit: leuD.
(4) D-erythro-3-Methylmalate => 2-Oxobutanoate. 2-Oxobutanoate + CO2 + NADH + H+ <=> D-erythro-3-Methylmalate + NAD+ (R00994, EC 1.1.1.85). Catalysed by 3-isopropylmalate dehydrogenase: leuB (AB849_000935).

Further reactions:
  L-Threonine => 2-Oxobutanoate. L-Threonine <=> 2-Oxobutanoate + Ammonia (R00996, EC 4.3.1.19). Catalysed by threonine dehydratase: ilvA (AB849_009985).
  L-Arginine => L-Ornithine + Urea. L-Arginine + H2O <=> L-Ornithine + Urea (R00551, EC 3.5.3.1). Catalysed by arginase: rocF (AB849_003590).
  O-Phospho-L-homoserine => L-Threonine. O-Phospho-L-homoserine + H2O <=> L-Threonine + Orthophosphate (R01466, EC 4.2.3.1). Catalysed by threonine synthase: AB849_012940.
  3-Phospho-D-glycerate <=> 3-Phosphonooxypyruvate. 3-Phospho-D-glycerate + NAD+ <=> 3-Phosphonooxypyruvate + NADH + H+ (R01513, EC 1.1.1.95). Catalysed by D-3-phosphoglycerate dehydrogenase / 2-oxoglutarate reductase: AB849_012140.
  L-Arogenate => L-Phenylalanine. L-Arogenate <=> L-Phenylalanine + H2O + CO2 (R00691, EC 4.2.1.51). Catalysed by prephenate dehydratase: pheA.
  D-Ribose 5-phosphate => 5-Phospho-alpha-D-ribose 1-diphosphate. ATP + D-Ribose 5-phosphate <=> AMP + 5-Phospho-alpha-D-ribose 1-diphosphate (R01049, EC 2.7.6.1). Catalysed by ribose-phosphate pyrophosphokinase: AB849_004350.
  L-Aspartate 4-semialdehyde => L-2,4-Diaminobutanoate. L-Glutamate + L-Aspartate 4-semialdehyde <=> 2-Oxoglutarate + L-2,4-Diaminobutanoate (R06977, EC 2.6.1.76). Catalysed by diaminobutyrate-2-oxoglutarate transaminase: AB849_001445.
  Pyruvate => Oxaloacetate. ATP + Pyruvate + HCO3- <=> ADP + Orthophosphate + Oxaloacetate (R00344, EC 6.4.1.1). Catalysed by pyruvate carboxylase: pyc (AB849_010050).
  3-Methyl-2-oxobutanoic acid => alpha-Isopropylmalate. alpha-Isopropylmalate + CoA <=> Acetyl-CoA + 3-Methyl-2-oxobutanoic acid + H2O (R01213, EC 2.3.3.13). Catalysed by 2-isopropylmalate synthase: AB849_000940.
  alpha-Isopropylmalate => (2R,3S)-3-Isopropylmalate. (2R,3S)-3-Isopropylmalate <=> alpha-Isopropylmalate (R10170, EC 4.2.1.33). Catalysed by 3-isopropylmalate/(R)-2-methylmalate dehydratase large subunit: leuC; 3-isopropylmalate/(R)-2-methylmalate dehydratase small subunit: leuD.
  (2R,3S)-3-Isopropylmalate => 4-Methyl-2-oxopentanoate. (2R,3S)-3-Isopropylmalate + NAD+ <=> 4-Methyl-2-oxopentanoate + CO2 + NADH + H+ (R10052, EC 1.1.1.85). Catalysed by 3-isopropylmalate dehydrogenase: leuB.
  L-Aspartate <=> Oxaloacetate. L-Aspartate + 2-Oxoglutarate <=> Oxaloacetate + L-Glutamate (R00355, EC 2.6.1.1). Catalysed by aspartate aminotransferase: AB849_011600.
  L-Aspartate => L-Asparagine. ATP + L-Aspartate + L-Glutamine + H2O <=> AMP + Diphosphate + L-Asparagine + L-Glutamate (R00578, EC 6.3.5.4). Catalysed by asparagine synthase (glutamine-hydrolysing): AB849_001490, asnB (AB849_004765), asnB (AB849_011340).
  L-Glutamate => L-Glutamine. ATP + L-Glutamate + Ammonia <=> ADP + Orthophosphate + L-Glutamine (R00253, EC 6.3.1.2). Catalysed by glutamine synthetase: glnA (AB849_010725).
  Glycine <=> L-Serine. 5,10-Methylenetetrahydrofolate + Glycine + H2O <=> Tetrahydrofolate + L-Serine (R00945, EC 2.1.2.1). Catalysed by glycine hydroxymethyltransferase: AB849_005345.
  L-Serine => Pyruvate. L-Serine <=> Pyruvate + Ammonia (R00220, EC 4.3.1.17, 4.3.1.19). Catalysed by L-serine dehydratase: sdaAB (AB849_009805), sdaAA (AB849_009810); threonine dehydratase: ilvA.
  (S)-1-Pyrroline-5-carboxylate => L-Proline. L-Proline + NAD+ <=> (S)-1-Pyrroline-5-carboxylate + NADH + H+ (R01248, EC 1.5.1.2). Catalysed by pyrroline-5-carboxylate reductase: proC.
  O-Phospho-L-serine => L-Cysteine. O-Phospho-L-serine + Hydrogen sulfide <=> L-Cysteine + Orthophosphate (R07274, EC 2.5.1.47). Catalysed by cysteine synthase: cysK.
  L-Histidinol => L-Histidine. L-Histidinol + 2 NAD+ + H2O <=> L-Histidine + 2 NADH + 2 H+ (R01158, EC 1.1.1.23). Catalysed by histidinol dehydrogenase: hisD.
  L-Leucine <=> 4-Methyl-2-oxopentanoate. L-Leucine + 2-Oxoglutarate <=> 4-Methyl-2-oxopentanoate + L-Glutamate (R01090, EC 2.6.1.42). Catalysed by branched-chain amino acid aminotransferase: ilvE.

Modules complete in this genome:
  Valine/isoleucine biosynthesis, pyruvate => valine / 2-oxobutanoate => isoleucine (M00019)
  Cysteine biosynthesis, serine => cysteine (M00021)
  Shikimate pathway, phosphoenolpyruvate + erythrose-4P => chorismate (M00022)
  Ornithine biosynthesis, glutamate => ornithine (M00028)
  Formaldehyde assimilation, ribulose monophosphate pathway (M00345)
  Citrate cycle, first carbon oxidation, oxaloacetate => 2-oxoglutarate (M00010)
  Glycolysis, core module involving three-carbon compounds (M00002)
  PRPP biosynthesis, ribose-5P => PRPP (M00005)
  Pentose phosphate pathway, non-oxidative phase, fructose-6P => ribose-5P (M00007)
  Proline biosynthesis, glutamate => proline (M00015)
  Methionine biosynthesis, aspartate => homoserine => methionine (M00017)
  Threonine biosynthesis, aspartate => homoserine => threonine (M00018)
  Isoleucine biosynthesis, threonine => 2-oxobutanoate => isoleucine (M00570)
  Leucine biosynthesis, 2-oxoisovalerate => 2-oxoisocaproate (M00432)
  Arginine biosynthesis, ornithine => arginine (M00844)
